One subsystem of EMBL GEMs Clostridium aceticum DSM 1496, a genome-scale metabolic model of Clostridium aceticum DSM 1496: 29 reactions and 12 genes.
The model file names no subsystems; reactions are grouped by the subsystem or pathway that their identifiers have in BiGG, VMH, KEGG or MetaCyc, so a group may be only a fragment of its pathway.

1. Acyl-CoA dehydrogenase (butanoyl-CoA), EC 1.3.99.3
   Butanoyl-CoA + FAD <=> Crotonoyl-CoA + FADH2  (cytosol)

2. 3-hydroxyacyl-CoA dehydratase (3-hydroxybutanoyl-CoA), EC 4.2.1.55
   (S)-3-Hydroxybutanoyl-CoA <=> Crotonoyl-CoA + H2O  (cytosol)

3. Acyl-CoA dehydrogenase (tetradecanoyl-CoA), EC 1.3.99.3
   FAD + Tetradecanoyl-CoA (n-C14:0CoA) <=> FADH2 + Trans-Tetradec-2-enoyl-CoA  (cytosol)

4. 3-cis-2-trans-enoyl-CoA isomerase, EC 5.3.3.8
   Tetradecenoyl-CoA (n-C14:1CoA) <=> Trans-Tetradec-2-enoyl-CoA  (cytosol)
   Genes: WP_044824312.1

5. 3-cis-2-trans-enoyl-CoA isomerase, EC 5.3.3.8
   Hexadecenoyl-CoA (n-C16:1CoA) <=> Trans-Hexadec-2-enoyl-CoA  (cytosol)
   Genes: WP_044824312.1

6. Acyl-CoA dehydrogenase (hexadecanoyl-CoA), EC 1.3.99.3
   FAD + Palmitoyl-CoA (n-C16:0CoA) <=> FADH2 + Trans-Hexadec-2-enoyl-CoA  (cytosol)

7. 3-cis-2-trans-enoyl-CoA isomerase, EC 5.3.3.8
   Octadecenoyl-CoA (n-C18:1CoA) <=> Trans-Octadec-2-enoyl-CoA  (cytosol)
   Genes: WP_044824312.1

8. 3-hydroxyacyl-CoA dehydratase (3-hydroxyoctadecanoyl-CoA), EC 4.2.1.134
   (S)-3-Hydroxyoctadecanoyl-CoA <=> H2O + Trans-Octadec-2-enoyl-CoA  (cytosol)

9. 3-hydroxyacyl-CoA dehydrogenase (acetoacetyl-CoA), EC 1.1.1.35
   (S)-3-Hydroxybutanoyl-CoA + NAD+ => Acetoacetyl-CoA + H+ + NADH  (cytosol)
   Genes: WP_044824312.1

10. Acetyl-CoA C-acetyltransferase, EC 2.3.1.9
   2 Acetyl-CoA <=> Acetoacetyl-CoA + CoA  (cytosol)
   Genes: WP_044823181.1

11. 3-hydroxyacyl-CoA dehydrogenase (3-oxooctadecanoyl-CoA), EC 1.1.1.35
   (S)-3-Hydroxyoctadecanoyl-CoA + NAD+ => 3-Oxooctadecanoyl-CoA + H+ + NADH  (cytosol)
   Genes: WP_044824312.1

12. Acetyl-CoA acyltransferase (hexadecanoyl-CoA), (r)
   3-Oxooctadecanoyl-CoA + CoA <=> Acetyl-CoA + Palmitoyl-CoA (n-C16:0CoA)  (cytosol)

13. Acetyl-CoA C-acyltransferase (butanoyl-CoA) (r), EC 2.3.1.9
   Acetyl-CoA + Butanoyl-CoA <=> 3-Oxohexanoyl-CoA + CoA  (cytosol)
   Genes: WP_044823181.1

14. 3-hydroxyacyl-CoA dehydrogenase (3-oxohexanoyl-CoA), EC 1.1.1.35
   3-Oxohexanoyl-CoA + H+ + NADH <=> (S)-3-Hydroxyhexanoyl-CoA + NAD+  (cytosol)

15. 3-hydroxyacyl-CoA dehydrogenase (3-oxohexanoyl-CoA), EC 1.1.1.35
   (S)-3-Hydroxyhexanoyl-CoA + NAD+ => 3-Oxohexanoyl-CoA + H+ + NADH  (cytosol)
   Genes: WP_044824312.1

16. Acetyl-CoA carboxylase, EC 6.4.1.2
   Acetyl-CoA + ATP + Bicarbonate => ADP + H+ + Malonyl-CoA + Phosphate  (cytosol)
   Genes: (WP_044826373.1 and WP_044826384.1) or (WP_044825008.1 and WP_044825009.1 and WP_044825010.1 and WP_044825011.1)

17. Malonyl-CoA-ACP transacylase, EC 2.3.1.86
   Acyl carrier protein + Malonyl-CoA <=> CoA + Malonyl-[acyl-carrier protein]  (cytosol)
   Genes: WP_044825976.1 or (WP_044823026.1 and WP_044825976.1)

18. Beta-ketoacyl-ACP synthase, EC 2.3.1.86
   Acetyl-ACP + H+ + Malonyl-[acyl-carrier protein] => Acyl carrier protein + Acetoacetyl-ACP + CO2  (cytosol)
   Genes: WP_044825973.1 or WP_044825978.1

19. Acetyl-CoA ACP transacylase, EC 2.3.1.86
   Acyl carrier protein + Acetyl-CoA <=> Acetyl-ACP + CoA  (cytosol)
   Genes: WP_044825973.1 or WP_044825978.1 or (WP_044823026.1 and WP_044825978.1)

20. Beta-ketoacyl-ACP synthase (2), EC 2.3.1.180
   Acetyl-CoA + H+ + Malonyl-[acyl-carrier protein] => Acetoacetyl-ACP + CO2 + CoA  (cytosol)
   Genes: WP_044825973.1 or WP_044825978.1

21. Malonyl-ACP decarboxylase, EC 4.1.1.87
   H+ + Malonyl-[acyl-carrier protein] => Acetyl-ACP + CO2  (cytosol)
   Genes: WP_044825973.1 or WP_044825978.1

22. 3-hydroxyacyl-CoA dehydrogenase (3-oxooctanoyl-CoA), EC 1.1.1.35
   3-Oxooctanoyl-CoA + H+ + NADH <=> (S)-3-Hydroxyoctanoyl-CoA + NAD+  (cytosol)

23. 3-hydroxyacyl-CoA dehydrogenase (3-oxooctanoyl-CoA), EC 1.1.1.35
   (S)-3-Hydroxyoctanoyl-CoA + NAD+ => 3-Oxooctanoyl-CoA + H+ + NADH  (cytosol)
   Genes: WP_044824312.1

24. 3-hydroxyacyl-CoA dehydrogenase (3-oxodecanoyl-CoA), EC 1.1.1.35
   3-Oxodecanoyl-CoA + H+ + NADH <=> (S)-3-Hydroxydecanoyl-CoA + NAD+  (cytosol)

25. 3-hydroxyacyl-CoA dehydrogenase (3-oxodecanoyl-CoA), EC 1.1.1.35
   (S)-3-Hydroxydecanoyl-CoA + NAD+ => 3-Oxodecanoyl-CoA + H+ + NADH  (cytosol)
   Genes: WP_044824312.1

26. 3-hydroxyacyl-CoA dehydrogenase (3-oxododecanoyl-CoA), EC 1.1.1.35
   3-Oxododecanoyl-CoA + H+ + NADH <=> (S)-3-Hydroxydodecanoyl-CoA + NAD+  (cytosol)

27. 3-hydroxyacyl-CoA dehydrogenase (3-oxododecanoyl-CoA), EC 1.1.1.35
   (S)-3-Hydroxydodecanoyl-CoA + NAD+ => 3-Oxododecanoyl-CoA + H+ + NADH  (cytosol)
   Genes: WP_044824312.1

28. 3-hydroxyacyl-CoA dehydrogenase (3-oxotetradecanoyl-CoA), EC 1.1.1.35
   3-Oxotetradecanoyl-CoA + H+ + NADH <=> (S)-3-Hydroxytetradecanoyl-CoA + NAD+  (cytosol)

29. 3-hydroxyacyl-CoA dehydrogenase (3-oxotetradecanoyl-CoA), EC 1.1.1.35
   (S)-3-Hydroxytetradecanoyl-CoA + NAD+ => 3-Oxotetradecanoyl-CoA + H+ + NADH  (cytosol)
   Genes: WP_044824312.1

Subsystem: Membrane Lipid Metabolism